53443.0 (lanl/friendlyNets): Pyruvate metabolism
Organism: Blautia hydrogenotrophica
8 reactions and 9 genes.
The model file names no subsystems; reactions are grouped by the subsystem or pathway that their identifiers have in BiGG, VMH, KEGG or MetaCyc, so a group may be only a fragment of its pathway.

1. (R)-Lactate:ferricytochrome-c 2-oxidoreductase (rxn00146_c0), EC 1.1.2.4
   2 Cytochrome c3+ + D-Lactate <-> 2 Cytochrome c2+ + Pyruvate + 2 H+  (cytosol)
   Genes: WP_021844489.1

2. (R)-Lactate:NAD+ oxidoreductase (rxn00500_c0), EC 1.1.1.28
   NAD + D-Lactate <-> NADH + Pyruvate + H+  (cytosol)
   Genes: WP_021845330.1

3. ATP:pyruvate,phosphate phosphotransferase (rxn00151_c0), EC 2.7.9.1
   ATP + Phosphate + Pyruvate -> PPi + AMP + Phosphoenolpyruvate + 2 H+  (cytosol)
   Genes: WP_005944868.1

4. oxaloacetate carboxy-lyase (pyruvate-forming) (rxn00162_c0), EC 1.1.1.38, 1.1.1.40, 4.1.1.112
   Oxaloacetate + H+ -> CO2 + Pyruvate  (cytosol)
   Genes: WP_005945827.1 or WP_005945829.1

5. Acetyl phosphate phosphohydrolase (rxn00227_c0), EC 3.6.1.7
   H2O + Acetylphosphate -> Phosphate + Acetate + H+  (cytosol)
   Genes: WP_005949838.1

6. (S)-Malate:NADP+ oxidoreductase(oxaloacetate-decarboxylating) (rxn00161_c0), EC 1.1.1.40
   NADP + L-Malate -> NADPH + CO2 + Pyruvate  (cytosol)
   Genes: WP_005950109.1

7. Acetyl-CoA:formate C-acetyltransferase (rxn00157_c0), EC 2.3.1.54
   Acetyl-CoA + Formate -> CoA + Pyruvate  (cytosol)
   Genes: WP_021845592.1

8. (R)-S-Lactoylglutathione methylglyoxal-lyase (isomerizing) (rxn01834_c0), EC 4.4.1.5
   (R)-S-Lactoylglutathione <-> GSH + 2-Oxopropanal  (cytosol)
   Genes: WP_005945624.1